# Tyrosine metabolism - Klebsiella pneumoniae subsp. pneumoniae KPNIH32
KEGG pathway kpg00350
Organism: Klebsiella pneumoniae subsp. pneumoniae KPNIH32 (Prokaryotes > Bacteria > Enterobacteria > Klebsiella)
Derived from the reference map by orthology, which does not show that the pathway is active here.
Class: Metabolism > Amino acid metabolism

[Homoprotocatechuate degradation, homoprotocatechuate => 2-oxohept-3-enedioate (module M00533, complete in this genome)]
1. 3,4-Dihydroxyphenylacetate <=> 2-Hydroxy-5-carboxymethylmuconate semialdehyde. 3,4-Dihydroxyphenylacetate + Oxygen <=> 2-Hydroxy-5-carboxymethylmuconate semialdehyde (R03303, EC 1.13.11.15). Catalysed by 3,4-dihydroxyphenylacetate 2,3-dioxygenase: KPNIH32_03410.
2. 2-Hydroxy-5-carboxymethylmuconate semialdehyde <=> 5-Carboxymethyl-2-hydroxymuconate. 2-Hydroxy-5-carboxymethylmuconate semialdehyde + NAD+ + H2O <=> 5-Carboxymethyl-2-hydroxymuconate + NADH + H+ (R04418, EC 1.2.1.60). Catalysed by 5-carboxymethyl-2-hydroxymuconic-semialdehyde dehydrogenase: KPNIH32_03415.
3. 5-Carboxymethyl-2-hydroxymuconate <=> 5-Carboxy-2-oxohept-3-enedioate (R04379, EC 5.3.3.10). Catalysed by 5-carboxymethyl-2-hydroxymuconate isomerase: KPNIH32_03405.
4. 5-Carboxy-2-oxohept-3-enedioate => 2-Hydroxyhepta-2,4-dienedioate. 5-Carboxy-2-oxohept-3-enedioate <=> 2-Hydroxyhepta-2,4-dienedioate + CO2 (R04380, EC 4.1.1.68). Catalysed by 5-oxopent-3-ene-1,2,5-tricarboxylate decarboxylase / 2-hydroxyhepta-2,4-diene-1,7-dioate isomerase: KPNIH32_03420, KPNIH32_03425.
5. 2-Hydroxyhepta-2,4-dienedioate <=> 2-Oxohept-3-enedioate. 2-Oxohept-3-enedioate <=> 2-Hydroxyhepta-2,4-dienedioate (R04134, EC 5.3.3.-). Catalysed by 5-oxopent-3-ene-1,2,5-tricarboxylate decarboxylase / 2-hydroxyhepta-2,4-diene-1,7-dioate isomerase: KPNIH32_03420, KPNIH32_03425.

[Further reactions]
  L-Tyrosine <=> 3-(4-Hydroxyphenyl)pyruvate. L-Tyrosine + 2-Oxoglutarate <=> 3-(4-Hydroxyphenyl)pyruvate + L-Glutamate (R00734, EC 2.6.1.1, 2.6.1.57, 2.6.1.9). Catalysed by aspartate aminotransferase: KPNIH32_09550; histidinol-phosphate aminotransferase: KPNIH32_18205; aromatic-amino-acid transaminase: KPNIH32_01540, KPNIH32_12015.
  3,4-Dihydroxyphenylacetaldehyde => 3,4-Dihydroxyphenylacetate. 3,4-Dihydroxyphenylacetaldehyde + NAD+ + H2O <=> 3,4-Dihydroxyphenylacetate + NADH + H+ (R03300, EC 1.2.1.39). Catalysed by phenylacetaldehyde dehydrogenase: KPNIH32_07090, KPNIH32_12130.
  3,4-Dihydroxyphenylacetate => Homovanillate. S-Adenosyl-L-methionine + 3,4-Dihydroxyphenylacetate <=> S-Adenosyl-L-homocysteine + Homovanillate (R03304, EC 2.1.1.6). Catalysed by catechol O-methyltransferase: KPNIH32_12235.
  Tyramine => 4-Hydroxyphenylacetaldehyde. Tyramine + H2O + Oxygen <=> 4-Hydroxyphenylacetaldehyde + Ammonia + Hydrogen peroxide (R02382, EC 1.4.3.21). Catalysed by primary-amine oxidase: tynA (KPNIH32_12145).
  4-Hydroxyphenylacetaldehyde <=> 4-Hydroxyphenylacetate. 4-Hydroxyphenylacetaldehyde + NAD+ + H2O <=> 4-Hydroxyphenylacetate + NADH + H+ (R02695, EC 1.2.1.39). Catalysed by phenylacetaldehyde dehydrogenase: KPNIH32_07090, KPNIH32_12130.
  4-Hydroxyphenylacetate => 3,4-Dihydroxyphenylacetate. 4-Hydroxyphenylacetate + Oxygen + NADH + H+ <=> 3,4-Dihydroxyphenylacetate + NAD+ + H2O (R02698, EC 1.14.14.9). Catalysed by 4-hydroxyphenylacetate 3-monooxygenase: KPNIH32_03380; flavin reductase (NADH): hpaC (KPNIH32_03375).
  4-Hydroxyphenylacetaldehyde => 4-Hydroxyphenylethanol. 4-Hydroxyphenylethanol + NAD+ <=> 4-Hydroxyphenylacetaldehyde + NADH + H+ (R04304, EC 1.1.1.90). Catalysed by aryl-alcohol dehydrogenase: KPNIH32_14800.
  2-Hydroxyhepta-2,4-dienedioate => 2,4-Dihydroxyhept-2-enedioate. 2-Hydroxyhepta-2,4-dienedioate + H2O <=> 2,4-Dihydroxyhept-2-enedioate (R06897, EC 4.2.1.-). Catalysed by 2-oxo-hept-3-ene-1,7-dioate hydratase: KPNIH32_03400.
  2,4-Dihydroxyhept-2-enedioate => Succinate semialdehyde. Succinate semialdehyde + Pyruvate <=> 2,4-Dihydroxyhept-2-enedioate (R01647, EC 4.1.2.52). Catalysed by 4-hydroxy-2-oxoheptanedioate aldolase: KPNIH32_03395.
  Succinate semialdehyde => Succinate. Succinate semialdehyde + NAD+ + H2O <=> Succinate + NADH + H+ (R00713, EC 1.2.1.16). Catalysed by succinate-semialdehyde dehydrogenase / glutarate-semialdehyde dehydrogenase: KPNIH32_03340, gabD (KPNIH32_05190), gabD (KPNIH32_09795).
  Succinate semialdehyde => Succinate. Succinate semialdehyde + NADP+ + H2O <=> Succinate + NADPH + H+ (R00714, EC 1.2.1.16, 1.2.1.79). Catalysed by succinate-semialdehyde dehydrogenase / glutarate-semialdehyde dehydrogenase: KPNIH32_03340, gabD.
  2-Oxohept-3-enedioate => 2,4-Dihydroxyhept-2-enedioate. 2-Oxohept-3-enedioate + H2O <=> 2,4-Dihydroxyhept-2-enedioate (R04132, EC 4.2.1.-). Catalysed by 2-oxo-hept-3-ene-1,7-dioate hydratase: KPNIH32_03400.
  Dopamine => 3,4-Dihydroxyphenylacetaldehyde. Dopamine + H2O + Oxygen <=> 3,4-Dihydroxyphenylacetaldehyde + Ammonia + Hydrogen peroxide (R04300, EC 1.4.3.21). Catalysed by primary-amine oxidase: tynA.
  Dopamine => 3-Methoxytyramine. S-Adenosyl-L-methionine + Dopamine <=> S-Adenosyl-L-homocysteine + 3-Methoxytyramine (R04301, EC 2.1.1.6). Catalysed by catechol O-methyltransferase: KPNIH32_12235.
  3,4-Dihydroxymandelate <=> 3-Methoxy-4-hydroxymandelate. S-Adenosyl-L-methionine + 3,4-Dihydroxymandelate <=> S-Adenosyl-L-homocysteine + 3-Methoxy-4-hydroxymandelate (R04887, EC 2.1.1.6). Catalysed by catechol O-methyltransferase: KPNIH32_12235.
  L-Noradrenaline => L-Normetanephrine. S-Adenosyl-L-methionine + L-Noradrenaline <=> S-Adenosyl-L-homocysteine + L-Normetanephrine (R02534, EC 2.1.1.6). Catalysed by catechol O-methyltransferase: KPNIH32_12235.
  L-Adrenaline => L-Metanephrine. S-Adenosyl-L-methionine + L-Adrenaline <=> S-Adenosyl-L-homocysteine + L-Metanephrine (R02920, EC 2.1.1.6). Catalysed by catechol O-methyltransferase: KPNIH32_12235.
  3-Hydroxyphenylacetate => 3,4-Dihydroxyphenylacetate. 3-Hydroxyphenylacetate + Oxygen + NADH + H+ <=> 3,4-Dihydroxyphenylacetate + NAD+ + H2O (R03299, EC 1.14.14.9). Catalysed by 4-hydroxyphenylacetate 3-monooxygenase: KPNIH32_03380; flavin reductase (NADH): hpaC.
  (R)-3-(4-Hydroxyphenyl)lactate <=> 3-(4-Hydroxyphenyl)pyruvate. (R)-3-(4-Hydroxyphenyl)lactate + NAD+ <=> 3-(4-Hydroxyphenyl)pyruvate + NADH + H+ (R03337, EC 1.1.1.237). Catalysed by hydroxycarboxylate dehydrogenase B: KPNIH32_15530.
  (R)-3-(4-Hydroxyphenyl)lactate <=> 3-(4-Hydroxyphenyl)pyruvate. (R)-3-(4-Hydroxyphenyl)lactate + NADP+ <=> 3-(4-Hydroxyphenyl)pyruvate + NADPH + H+ (R03339, EC 1.1.1.237). Catalysed by hydroxycarboxylate dehydrogenase B: KPNIH32_15530.
  3,4-Dihydroxyphenylethyleneglycol <=> 3,4-Dihydroxymandelaldehyde. 3,4-Dihydroxyphenylethyleneglycol + NAD+ <=> 3,4-Dihydroxymandelaldehyde + NADH + H+ (R04880, EC 1.1.1.1). Catalysed by alcohol dehydrogenase: KPNIH32_00310; S-(hydroxymethyl)glutathione dehydrogenase / alcohol dehydrogenase: KPNIH32_14835; acetaldehyde dehydrogenase / alcohol dehydrogenase: KPNIH32_16135; alcohol dehydrogenase, propanol-preferring: adhP (KPNIH32_14320).
  3,4-Dihydroxyphenylethyleneglycol => 3-Methoxy-4-hydroxyphenylethyleneglycol. S-Adenosyl-L-methionine + 3,4-Dihydroxyphenylethyleneglycol <=> S-Adenosyl-L-homocysteine + 3-Methoxy-4-hydroxyphenylethyleneglycol (R04881, EC 2.1.1.6). Catalysed by catechol O-methyltransferase: KPNIH32_12235.

[Modules complete in this genome]
  Homoprotocatechuate degradation, homoprotocatechuate => 2-oxohept-3-enedioate (M00533)
